consensus_com (YunliEricHsieh/IMIC): Reactions with no subsystem (part 26 of 162)
Organism: an organism or community that the file does not name
46886 reactions and 11786 genes.

5218. MNXR154390_c1
   MNXM3 + MNXM727276 + MNXM1092443 → MNXM11 + MNXM728294 + MNXM1092444  (cytosol_1)
   Genes: HLX43_08455

5219. MNXR162551_c1
   H2O + MNXM1092444 → MNXM1 + MNXM727276 + MNXM1092443  (cytosol_1)

5220. MNXR97525_c1
   MNXM1 + MNXM738702 + MNXM606 → H2O + MNXM5 + MNXM132  (cytosol_1)
   Genes: HLX43_00920

5221. MNXR100796_c1_r
   MNXM132 → MNXM83  (cytosol_1)
   Genes: HLX43_14295 and HLX43_16160

5222. MNXR195401_c1
   MNXM1102546 + 7 MNXM83 → 7 MNXM1 + 7 MNXM11 + MNXM1137674  (cytosol_1)
   Genes: HLX43_04695

5223. MNXR195399_c1
   H2O + MNXM1137674 → 2 MNXM1 + MNXM9 + MNXM733032  (cytosol_1)

5224. MNXR145327_c1
   MNXM1 + MNXM731940 + MNXM727677 → MNXM13 + MNXM727386 + MNXM740696  (cytosol_1)
   Genes: HLX43_03580 or HLX43_05125 or HLX43_07665 or HLX43_09250 or HLX43_10595 or HLX43_15105 or HLX43_04695 or HLX43_04700

5225. MNXR152672_c1_r
   MNXM1 + MNXM738702 + MNXM727386 → MNXM5 + MNXM728726  (cytosol_1)
   Genes: HLX43_03580 or HLX43_05125 or HLX43_07665 or HLX43_09250 or HLX43_10595 or HLX43_15105 or HLX43_08115

5226. MNXR105380_c1
   H2O + MNXM5 + MNXM4183 → 2 MNXM1 + MNXM738702 + MNXM3287  (cytosol_1)
   Genes: HLX43_00435 or HLX43_00620 or HLX43_00890 or HLX43_02155 or HLX43_02385 or HLX43_02740 or HLX43_03360 or HLX43_03415 or HLX43_03475 or HLX43_03495 or HLX43_04605 or HLX43_04840 or HLX43_04845 or HLX43_04850 or HLX43_04915 or HLX43_04920 or HLX43_06905 or HLX43_06960 or HLX43_06985 or HLX43_07320 or HLX43_07670 or HLX43_08395 or HLX43_08920 or HLX43_09735 or HLX43_11020 or HLX43_11280 or HLX43_11560 or HLX43_11825 or HLX43_12155 or HLX43_12310 or HLX43_12655 or HLX43_12780 or HLX43_12895 or HLX43_13200 or HLX43_15110 and HLX43_04165 or HLX43_05985 and HLX43_08785 or HLX43_15960 and HLX43_08810 and HLX43_12455 and HLX43_13045 and HLX43_15745 or HLX43_03280

5227. MNXR149087_c1
   MNXM1 + MNXM738702 + MNXM728724 → MNXM5 + MNXM728548  (cytosol_1)
   Genes: HLX43_03580 or HLX43_05125 or HLX43_07665 or HLX43_09250 or HLX43_10595 or HLX43_15105 or HLX43_01325 or HLX43_09645

5228. MNXR94929_c1
   H2O + MNXM5 + MNXM730543 → 2 MNXM1 + MNXM738702 + MNXM730643  (cytosol_1)
   Genes: HLX43_00435 or HLX43_00620 or HLX43_00890 or HLX43_02155 or HLX43_02385 or HLX43_02740 or HLX43_03360 or HLX43_03415 or HLX43_03475 or HLX43_03495 or HLX43_04605 or HLX43_04840 or HLX43_04845 or HLX43_04850 or HLX43_04915 or HLX43_04920 or HLX43_06905 or HLX43_06960 or HLX43_06985 or HLX43_07320 or HLX43_07670 or HLX43_08395 or HLX43_08920 or HLX43_09735 or HLX43_11020 or HLX43_11280 or HLX43_11560 or HLX43_11825 or HLX43_12155 or HLX43_12310 or HLX43_12655 or HLX43_12780 or HLX43_12895 or HLX43_13200 or HLX43_15110 and HLX43_04165 or HLX43_05985 and HLX43_08785 or HLX43_15960 and HLX43_08810 and HLX43_12455 and HLX43_13045 and HLX43_15745 or HLX43_03280

5229. MNXR149069_c1
   MNXM1 + MNXM738702 + MNXM728591 → MNXM5 + MNXM728540  (cytosol_1)
   Genes: HLX43_01325 or HLX43_09645

5230. MNXR109317_c1
   H2O + MNXM5 + MNXM831 → 2 MNXM1 + MNXM738702 + MNXM2800  (cytosol_1)
   Genes: HLX43_14275

5231. MNXR148728_c1
   MNXM1 + MNXM738702 + MNXM728706 → MNXM5 + MNXM728734  (cytosol_1)
   Genes: HLX43_03580 or HLX43_05125 or HLX43_07665 or HLX43_09250 or HLX43_10595 or HLX43_15105 or HLX43_01325 or HLX43_09645

5232. MNXR109407_c1
   MNXM5 + MNXM1994 → MNXM1 + MNXM738702 + MNXM831  (cytosol_1)
   Genes: HLX43_00435 or HLX43_00890 or HLX43_03495 or HLX43_06905 or HLX43_07320

5233. MNXR149094_c1
   MNXM1 + MNXM738702 + MNXM728711 → MNXM5 + MNXM728536  (cytosol_1)
   Genes: HLX43_03580 or HLX43_05125 or HLX43_07665 or HLX43_09250 or HLX43_10595 or HLX43_15105 or HLX43_01325 or HLX43_09645

5234. MNXR109459_c1
   H2O + MNXM5 + MNXM4077 → 2 MNXM1 + MNXM738702 + MNXM3331  (cytosol_1)
   Genes: HLX43_07295 or HLX43_10895

5235. MNXR148949_c1
   MNXM1 + MNXM738702 + MNXM728708 → MNXM5 + MNXM726235  (cytosol_1)
   Genes: HLX43_03580 or HLX43_05125 or HLX43_07665 or HLX43_09250 or HLX43_10595 or HLX43_15105 or HLX43_01325 or HLX43_09645

5236. MNXR109745_c1
   H2O + MNXM5 + MNXM6361 → 2 MNXM1 + MNXM738702 + MNXM6362  (cytosol_1)
   Genes: HLX43_00435 or HLX43_00890 or HLX43_03495 or HLX43_06905 or HLX43_07320

5237. MNXR149077_c1
   MNXM1 + MNXM738702 + MNXM733433 → MNXM5 + MNXM728618  (cytosol_1)
   Genes: HLX43_03580 or HLX43_05125 or HLX43_07665 or HLX43_09250 or HLX43_10595 or HLX43_15105 or HLX43_01325 or HLX43_09645

5238. MNXR109746_c1
   H2O + MNXM5 + MNXM4040 → 2 MNXM1 + MNXM738702 + MNXM4661  (cytosol_1)
   Genes: HLX43_00890 or HLX43_03495

5239. MNXR149059_c1
   MNXM1 + MNXM738702 + MNXM728716 → MNXM5 + MNXM728621  (cytosol_1)
   Genes: HLX43_03580 or HLX43_05125 or HLX43_07665 or HLX43_09250 or HLX43_10595 or HLX43_15105 or HLX43_08120

5240. MNXR149288_c1
   MNXM5 + 2 MNXM726899 → MNXM1 + MNXM738702 + MNXM732149  (cytosol_1)
   Genes: HLX43_04840

5241. MNXR100757_c1
   2 MNXM1 + 2 MNXM169 → MNXM1108018 + 2 MNXM178  (cytosol_1)
   Genes: HLX43_01335

5242. MNXR188661_c1
   MNXM735438 + MNXM1108018 + MNXM1104563 → MNXM6576  (cytosol_1)
   Genes: HLX43_03440

5243. MNXR190918_c1
   2 H2O + MNXM727276 + MNXM6576 → MNXM1 + MNXM1104266 + MNXM1104364 + MNXM1108018  (cytosol_1)
   Genes: HLX43_05070 or HLX43_06915

5244. MNXR145335_c1
   MNXM1104266 + MNXM729261 → MNXM727276 + MNXM1105946  (cytosol_1)
   Genes: HLX43_04165

5245. MNXR145335_c1_r
   MNXM727276 + MNXM1105946 → MNXM1104266 + MNXM729261  (cytosol_1)
   Genes: HLX43_00615 or HLX43_15610

5246. MNXR152741_c1
   MNXM1104266 + MNXM738259 → MNXM1106093 + MNXM96075  (cytosol_1)
   Genes: HLX43_06495

5247. MNXR106663_c1_r
   MNXM1 + MNXM738702 + MNXM1106093 → MNXM5 + MNXM244 + MNXM727276  (cytosol_1)
   Genes: HLX43_11370

5248. MNXR101737_c1
   MNXM1 + MNXM738702 + MNXM244 → MNXM5 + MNXM872  (cytosol_1)
   Genes: HLX43_00420 or HLX43_10390

5249. MNXR109861_c1
   MNXM5 + MNXM582 → MNXM1 + MNXM738702 + MNXM936  (cytosol_1)
   Genes: HLX43_02660 or HLX43_10230

5250. MNXR135025_c1
   2 MNXM1 + MNXM20 + MNXM37 + 2 MNXM169 → 2 MNXM741173 + 2 MNXM178  (cytosol_1)

5251. MNXR135089_c1_r
   MNXM23 + MNXM727276 + 2 MNXM178 → MNXM1 + MNXM13 + MNXM1104266 + 2 MNXM169  (cytosol_1)
   Genes: HLX43_00795

5252. MNXR111474_c1
   MNXM1104266 + MNXM738499 → MNXM727276 + MNXM731117  (cytosol_1)
   Genes: HLX43_12845

5253. MNXR154391_c1
   MNXM3 + MNXM727276 + MNXM1104965 → MNXM11 + MNXM728294 + MNXM162788  (cytosol_1)
   Genes: HLX43_08455

5254. MNXR188533_c1
   H2O + MNXM728294 → MNXM9 + MNXM1105760  (cytosol_1)
   Genes: HLX43_16080

5255. MNXR133777_c1
   MNXM9 + MNXM1105760 → MNXM168 + MNXM1103205  (cytosol_1)
   Genes: HLX43_11855

5256. MNXR132656_c1_r
   MNXM732487 + MNXM1103205 → MNXM9 + MNXM1103335  (cytosol_1)
   Genes: HLX43_11855

5257. MNXR187724_c1
   MNXM9 + MNXM1106000 → H2O + MNXM1104316  (cytosol_1)
   Genes: HLX43_13915

5258. MNXR191970_c1
   H2O + MNXM1104316 → MNXM1105858 + MNXM1137670  (cytosol_1)
   Genes: HLX43_13400 or HLX43_13415 or HLX43_13420

5259. MNXR134274_c1_r
   MNXM1137670 → MNXM1105026  (cytosol_1)
   Genes: HLX43_14020

5260. MNXR134274_c1
   MNXM1105026 → MNXM1137670  (cytosol_1)
   Genes: HLX43_13620 or HLX43_13930

5261. MNXR159542_c1_r
   MNXM1137670 → MNXM1105842  (cytosol_1)
   Genes: HLX43_11895

5262. MNXR159542_c1
   MNXM1105842 → MNXM1137670  (cytosol_1)
   Genes: (HLX43_09770 and HLX43_09775) or (HLX43_09770 and HLX43_11870) or (HLX43_09770 and HLX43_11875) or (HLX43_09770 and HLX43_11880) or (HLX43_07785 and HLX43_09775 and HLX43_16135) or (HLX43_12535 and HLX43_12540 and HLX43_12545)

5263. MNXR192036_c1_r
   MNXM1 + MNXM738702 + MNXM1137670 → MNXM5 + MNXM736685  (cytosol_1)
   Genes: HLX43_12040

5264. MNXR145410_c1
   MNXM5 + MNXM732881 → MNXM1 + MNXM738702 + MNXM310  (cytosol_1)
   Genes: HLX43_07295 or HLX43_10895

5265. MNXR191216_c1
   2 MNXM1 + MNXM107 + MNXM5156 → H2O + MNXM1107903 + MNXM5155  (cytosol_1)
   Genes: HLX43_04165

5266. MNXR192004_c1
   MNXM738702 + 2 MNXM735438 + 2 MNXM1107903 → MNXM1 + MNXM5 + 2 MNXM732398  (cytosol_1)
   Genes: HLX43_09645

5267. MNXR135075_c1
   2 MNXM1 + MNXM107 + MNXM734754 → H2O + MNXM1107903 + MNXM731170  (cytosol_1)
   Genes: HLX43_00615 or HLX43_15610

5268. MNXR96986_c1
   MNXM1 + MNXM124865 + MNXM737787 → H2O + MNXM738068  (cytosol_1)
   Genes: HLX43_07760

5269. MNXR104380_c1
   MNXM738068 + MNXM820 → MNXM1 + MNXM25 + MNXM319  (cytosol_1)
   Genes: HLX43_04850

5270. MNXR99642_c1
   MNXM1 + MNXM5 + 2 MNXM169 → MNXM738702 + 2 MNXM178  (cytosol_1)

5271. MNXR159749_c1
   H2O + MNXM738702 → MNXM1093419  (cytosol_1)
   Genes: HLX43_05900

5272. MNXR159752_c1
   MNXM1093419 → MNXM1093420  (cytosol_1)
   Genes: HLX43_06335

5273. MNXR159752_c1_r
   MNXM1093420 → MNXM1093419  (cytosol_1)
   Genes: HLX43_06330

5274. MNXR192003_c1
   MNXM738702 + 2 MNXM735438 + 2 MNXM1107902 → MNXM1 + MNXM5 + 2 MNXM732398  (cytosol_1)
   Genes: HLX43_08470

5275. MNXR147292_c1
   MNXM1 + MNXM738702 + MNXM162559 → MNXM5 + MNXM729096  (cytosol_1)
   Genes: HLX43_00795

5276. MNXR110840_c1
   MNXM5 + MNXM726277 → MNXM1 + MNXM738702 + MNXM741595  (cytosol_1)
   Genes: HLX43_11370

5277. MNXR147394_c1
   MNXM1 + MNXM282 + MNXM741393 → MNXM729066 + MNXM38125  (cytosol_1)
   Genes: HLX43_02415 or HLX43_04775 or HLX43_06750 or HLX43_13235 and HLX43_13240

5278. MNXR147394_c1_r
   MNXM729066 + MNXM38125 → MNXM1 + MNXM282 + MNXM741393  (cytosol_1)
   Genes: HLX43_02745 or HLX43_11275

5279. MNXR147928_c1
   MNXM1 + H2O + MNXM726964 → MNXM23 + MNXM729302 + MNXM96537  (cytosol_1)
   Genes: HLX43_10565 and HLX43_13875

5280. MNXR113514_c1
   MNXM23 + MNXM361 → MNXM1 + H2O + MNXM1137652  (cytosol_1)
   Genes: HLX43_05360

5281. MNXR113514_c1_r
   MNXM1 + H2O + MNXM1137652 → MNXM23 + MNXM361  (cytosol_1)
   Genes: HLX43_05670

5282. MNXR95696_c1_r
   MNXM23 + MNXM331 → MNXM20 + MNXM1105731  (cytosol_1)
   Genes: HLX43_14900

5283. MNXR190644_c1
   MNXM3 + 2 MNXM1105731 → MNXM1 + MNXM40333 + MNXM9 + MNXM1104679  (cytosol_1)

5284. MNXR151761_c1
   MNXM3 + MNXM1104679 + MNXM739165 → MNXM1 + MNXM40333 + MNXM9 + MNXM740296  (cytosol_1)
   Genes: HLX43_00705

5285. MNXR148215_c1
   MNXM1 + H2O + MNXM726955 → MNXM23 + MNXM729302 + MNXM161585  (cytosol_1)
   Genes: HLX43_02335

5286. MNXR101037_c1_r
   MNXM1 + MNXM10 + MNXM23 → MNXM8 + MNXM731834  (cytosol_1)
   Genes: HLX43_07635 or HLX43_13925

5287. MNXR101037_c1
   MNXM8 + MNXM731834 → MNXM1 + MNXM10 + MNXM23  (cytosol_1)
   Genes: HLX43_07635 or HLX43_13925

5288. MNXR190509_c1_r
   MNXM1 + MNXM10 + MNXM1104266 → MNXM8 + MNXM727276 + MNXM75  (cytosol_1)
   Genes: none (spontaneous)

5289. MNXR154392_c1
   MNXM3 + MNXM727276 + MNXM1092465 → MNXM11 + MNXM728294 + MNXM1092466  (cytosol_1)
   Genes: HLX43_08455

5290. MNXR162552_c1
   H2O + MNXM1092466 → MNXM1 + MNXM727276 + MNXM1092465  (cytosol_1)

5291. MNXR145079_c1
   MNXM1 + MNXM738702 + MNXM731037 → MNXM5 + MNXM1453 + MNXM90886  (cytosol_1)
   Genes: HLX43_04005

5292. MNXR153351_c1
   MNXM5 + MNXM733956 → MNXM1 + MNXM738702 + MNXM733586  (cytosol_1)
   Genes: HLX43_12655

5293. MNXR148574_c1
   MNXM1 + MNXM741393 + MNXM735848 → MNXM729066 + MNXM2091  (cytosol_1)
   Genes: HLX43_02415 or HLX43_04775 or HLX43_06750 or HLX43_13235 and HLX43_13240

5294. MNXR148574_c1_r
   MNXM729066 + MNXM2091 → MNXM1 + MNXM741393 + MNXM735848  (cytosol_1)
   Genes: HLX43_00240

5295. MNXR149041_c1
   MNXM1 + MNXM741393 + MNXM2429 → MNXM729066 + MNXM737599  (cytosol_1)
   Genes: HLX43_14275

5296. MNXR149041_c1_r
   MNXM729066 + MNXM737599 → MNXM1 + MNXM741393 + MNXM2429  (cytosol_1)
   Genes: HLX43_08160

5297. MNXR149254_c1
   MNXM1 + MNXM733503 + MNXM2228 → MNXM162270 + MNXM737233  (cytosol_1)
   Genes: HLX43_02480

5298. MNXR145675_c1
   MNXM1 + MNXM256 + MNXM732866 → MNXM13 + MNXM739354  (cytosol_1)
   Genes: HLX43_02415 or HLX43_04775 or HLX43_06750 or HLX43_13235 and HLX43_13240

5299. MNXR142260_c1
   MNXM1024 + MNXM739354 → MNXM256 + MNXM740145  (cytosol_1)
   Genes: HLX43_02415 or HLX43_04775 or HLX43_06750 or HLX43_13235 and HLX43_13240

5300. MNXR110598_c1
   MNXM256 + MNXM186 → MNXM739946 + MNXM1108350  (cytosol_1)
   Genes: HLX43_09350

5301. MNXR110599_c1
   MNXM736417 + MNXM1108350 → MNXM256 + MNXM460  (cytosol_1)
   Genes: HLX43_09350

5302. MNXR143595_c1
   MNXM256 + MNXM733314 → MNXM1104056 + MNXM1108350  (cytosol_1)
   Genes: HLX43_02745 or HLX43_11275

5303. MNXR152015_c1_r
   MNXM1104056 + MNXM186 → MNXM733314 + MNXM739946  (cytosol_1)
   Genes: HLX43_12655

5304. MNXR112107_c1
   MNXM733314 + MNXM739946 → MNXM1107898 + MNXM258  (cytosol_1)
   Genes: HLX43_04915

5305. MNXR106812_c1
   MNXM1107898 + MNXM739946 → MNXM258 + MNXM186  (cytosol_1)
   Genes: HLX43_05965

5306. MNXR146555_c1
   MNXM258 + MNXM186 → MNXM1107898 + MNXM739945  (cytosol_1)
   Genes: HLX43_02800

5307. MNXR191976_c1_r
   MNXM1107898 → MNXM1105856  (cytosol_1)

5308. MNXR102549_c1
   MNXM1105856 → MNXM1106066  (cytosol_1)
   Genes: HLX43_12855 and HLX43_12870

5309. MNXR102549_c1_r
   MNXM1106066 → MNXM1105856  (cytosol_1)
   Genes: HLX43_03440

5310. MNXR191107_c1_r
   MNXM1105856 → MNXM1105858  (cytosol_1)
   Genes: HLX43_07345

5311. MNXR136808_c1_r
   MNXM1105856 → MNXM1106068  (cytosol_1)
   Genes: HLX43_05430

5312. rxn90051_c1
   H2O + 4 MNXM3 + 4 MNXM1106068 → 4 MNXM11 + 4 MNXM40333 + MNXM6281  (cytosol_1)
   Genes: HLX43_01860 or HLX43_08620 and HLX43_08810

5313. MNXR190870_c1_r
   MNXM40333 + MNXM1102191 → MNXM3 + MNXM1103302  (cytosol_1)
   Genes: HLX43_10235 or HLX43_14335

5314. MNXR136256_c1_r
   MNXM1103302 + MNXM11358 → MNXM66 + MNXM8377  (cytosol_1)
   Genes: HLX43_00485

5315. MNXR135017_c1
   MNXM12236 + MNXM66 → MNXM77 + MNXM89812  (cytosol_1)
   Genes: HLX43_10255 or HLX43_14290 and HLX43_15055 or HLX43_06740

5316. MNXR103400_c1
   MNXM77 + MNXM599 → 2 H2O + MNXM9 + MNXM555  (cytosol_1)
   Genes: HLX43_04370 or HLX43_08630

5317. MNXR146171_c1
   MNXM9 + MNXM625 → MNXM168 + MNXM1108138  (cytosol_1)
   Genes: HLX43_11855

5318. MNXR150189_c1
   MNXM1108138 + MNXM1993 → MNXM9 + MNXM6122  (cytosol_1)
   Genes: HLX43_09005

5319. MNXR111793_c1
   MNXM3 + MNXM6122 → MNXM40333 + MNXM38120  (cytosol_1)
   Genes: HLX43_11540

5320. MNXR97053_c1_r
   MNXM40333 + MNXM411 → MNXM3 + MNXM266  (cytosol_1)
   Genes: HLX43_08480

5321. MNXR97053_c1
   MNXM3 + MNXM266 → MNXM40333 + MNXM411  (cytosol_1)
   Genes: HLX43_08480

5322. MNXR96117_c1_r
   MNXM40333 + MNXM735047 → MNXM3 + MNXM432  (cytosol_1)

5323. MNXR154393_c1
   MNXM3 + MNXM727276 + MNXM1092447 → MNXM11 + MNXM728294 + MNXM4929  (cytosol_1)
   Genes: HLX43_08455

5324. MNXR162553_c1
   H2O + MNXM4929 → MNXM1 + MNXM727276 + MNXM1092447  (cytosol_1)

5325. MNXR145679_c1
   MNXM1 + MNXM256 + MNXM404 → MNXM13 + MNXM739428  (cytosol_1)
   Genes: HLX43_02415 or HLX43_04775 or HLX43_06750 or HLX43_13235 and HLX43_13240

5326. MNXR144603_c1
   MNXM1024 + MNXM739428 → MNXM256 + MNXM730790  (cytosol_1)
   Genes: HLX43_02415 or HLX43_04775 or HLX43_06750 or HLX43_13235 and HLX43_13240

5327. MNXR145677_c1
   MNXM1 + MNXM256 + MNXM1103447 → MNXM13 + MNXM739352  (cytosol_1)
   Genes: HLX43_02415 or HLX43_04775 or HLX43_06750 or HLX43_13235 and HLX43_13240

5328. MNXR142264_c1
   MNXM1024 + MNXM739352 → MNXM256 + MNXM738205  (cytosol_1)
   Genes: HLX43_12655

5329. MNXR154211_c1_r
   MNXM256 + MNXM730606 → MNXM148281 + MNXM1024  (cytosol_1)
   Genes: HLX43_15425

5330. MNXR154211_c1
   MNXM148281 + MNXM1024 → MNXM256 + MNXM730606  (cytosol_1)
   Genes: HLX43_15720

5331. MNXR146793_c1_r
   MNXM256 + MNXM735017 → MNXM1024 + MNXM3480  (cytosol_1)
   Genes: HLX43_03185

5332. MNXR151559_c1_r
   MNXM726902 + MNXM256 → MNXM159 + MNXM1705  (cytosol_1)
   Genes: HLX43_04230

5333. MNXR109104_c1_r
   MNXM159 + MNXM729302 + MNXM1093360 → H2O + MNXM1676  (cytosol_1)
   Genes: HLX43_02155

5334. MNXR109104_c1
   H2O + MNXM1676 → MNXM159 + MNXM729302 + MNXM1093360  (cytosol_1)
   Genes: HLX43_11405

5335. MNXR104315_c1_r
   MNXM159 + MNXM729302 + MNXM732923 → H2O + MNXM731932  (cytosol_1)
   Genes: HLX43_00615 or HLX43_15610

5336. MNXR104315_c1
   H2O + MNXM731932 → MNXM159 + MNXM729302 + MNXM732923  (cytosol_1)
   Genes: HLX43_00620 or HLX43_01005 or HLX43_04845 or HLX43_04850 or HLX43_09735

5337. MNXR100252_c1
   MNXM3 + MNXM729302 + MNXM88512 → MNXM1 + MNXM40333 + MNXM9 + MNXM88510  (cytosol_1)
   Genes: HLX43_12895

5338. MNXR135618_c1
   MNXM1 + MNXM733032 + MNXM728269 → MNXM1102128 + MNXM1136  (cytosol_1)
   Genes: HLX43_00435 or HLX43_00890 or HLX43_03495 or HLX43_06905 or HLX43_07320

5339. MNXR135618_c1_r
   MNXM1102128 + MNXM1136 → MNXM1 + MNXM733032 + MNXM728269  (cytosol_1)
   Genes: HLX43_00435 or HLX43_00890 or HLX43_03495 or HLX43_06905 or HLX43_07320

5340. MNXR94943_c1
   MNXM1 + MNXM738702 + MNXM6837 → MNXM5 + MNXM5389  (cytosol_1)
   Genes: HLX43_08115

5341. MNXR94878_c1
   MNXM5389 → H2O + MNXM5959  (cytosol_1)
   Genes: HLX43_05360

5342. MNXR135778_c1
   MNXM1 + MNXM738702 + MNXM5959 → MNXM5 + MNXM5679  (cytosol_1)
   Genes: HLX43_09645

5343. MNXR135777_c1_r
   MNXM8 + MNXM5679 → MNXM1 + MNXM10 + MNXM5959  (cytosol_1)
   Genes: HLX43_01325 or HLX43_09645

5344. MNXR152814_c1_r
   MNXM1 + MNXM10 + MNXM1106007 → MNXM8 + MNXM1093479  (cytosol_1)

5345. MNXR145162_c1
   MNXM8 + MNXM1104724 → MNXM1 + MNXM10 + MNXM1093448  (cytosol_1)
   Genes: HLX43_07675

5346. MNXR95314_c1_r
   MNXM1 + MNXM10 + MNXM739105 → MNXM8 + MNXM164739  (cytosol_1)
   Genes: HLX43_03840 or HLX43_15425

5347. MNXR188203_c1
   MNXM8 + MNXM1104681 → MNXM1 + MNXM10 + MNXM1104685  (cytosol_1)
   Genes: HLX43_07675

5348. MNXR152821_c1_r
   MNXM1 + MNXM10 + MNXM1104173 → MNXM8 + MNXM1104283  (cytosol_1)
   Genes: HLX43_03840 or HLX43_15425

5349. MNXR151276_c1
   MNXM1 + MNXM1104283 + MNXM734522 → MNXM727276 + MNXM737416  (cytosol_1)
   Genes: HLX43_11055

5350. MNXR154394_c1
   MNXM3 + MNXM727276 + MNXM1092445 → MNXM11 + MNXM728294 + MNXM1092446  (cytosol_1)
   Genes: HLX43_08455

5351. MNXR162554_c1
   H2O + MNXM1092446 → MNXM1 + MNXM727276 + MNXM1092445  (cytosol_1)

5352. MNXR135711_c1
   MNXM1 + MNXM731940 + MNXM5086 → MNXM13 + MNXM740696 + MNXM6837  (cytosol_1)
   Genes: HLX43_04695

5353. MNXR151279_c1_r
   MNXM740696 + MNXM737416 → MNXM1 + MNXM728548 + MNXM734522  (cytosol_1)
   Genes: HLX43_07665

5354. MNXR135724_c1
   MNXM1 + MNXM1103432 + MNXM726235 → MNXM90509 + MNXM740696  (cytosol_1)
   Genes: HLX43_11055

5355. MNXR151279_c1
   MNXM1 + MNXM728548 + MNXM734522 → MNXM740696 + MNXM737416  (cytosol_1)
   Genes: HLX43_11055

5356. MNXR97489_c1
   MNXM1 + MNXM738702 + MNXM936 → MNXM5 + MNXM114283  (cytosol_1)
   Genes: HLX43_06085

5357. MNXR97489_c1_r
   MNXM5 + MNXM114283 → MNXM1 + MNXM738702 + MNXM936  (cytosol_1)
   Genes: HLX43_06085

5358. MNXR135780_c1
   MNXM1 + MNXM738702 + MNXM5960 → MNXM5 + MNXM1469  (cytosol_1)
   Genes: HLX43_09645

5359. MNXR135826_c1
   2 MNXM1 + MNXM66 + MNXM1469 → MNXM740696 + MNXM91053  (cytosol_1)
   Genes: HLX43_00560

5360. MNXR135844_c1
   H2O + MNXM91053 → 2 MNXM1 + MNXM66 + MNXM83847  (cytosol_1)
   Genes: HLX43_05550 and HLX43_10350

5361. MNXR135782_c1
   MNXM1 + MNXM738702 + MNXM728711 → MNXM5 + MNXM728537  (cytosol_1)
   Genes: HLX43_09645

5362. MNXR152666_c1
   MNXM5 + MNXM733097 → MNXM1 + MNXM738702 + MNXM728603  (cytosol_1)
   Genes: HLX43_03580 or HLX43_05125 or HLX43_07665 or HLX43_09250 or HLX43_10595 or HLX43_15105 or HLX43_08115

5363. MNXR135784_c1
   MNXM1 + MNXM738702 + MNXM5961 → MNXM5 + MNXM162372  (cytosol_1)
   Genes: HLX43_09645

5364. MNXR135783_c1_r
   MNXM8 + MNXM162372 → MNXM1 + MNXM10 + MNXM5961  (cytosol_1)
   Genes: HLX43_01325 or HLX43_09645

5365. MNXR152921_c1_r
   MNXM1 + MNXM10 + MNXM20 → MNXM8 + MNXM733232  (cytosol_1)
   Genes: HLX43_07200

5366. MNXR188205_c1
   MNXM8 + MNXM1104711 → MNXM1 + MNXM10 + MNXM1104695  (cytosol_1)
   Genes: HLX43_07675

5367. MNXR95708_c1_r
   MNXM1 + MNXM10 + MNXM736417 → MNXM8 + MNXM729800  (cytosol_1)
   Genes: HLX43_03195 or HLX43_05930 or HLX43_07295 or HLX43_11015 or HLX43_12780 or HLX43_15850

5368. MNXR152137_c1_r
   MNXM1137670 + MNXM729800 → H2O + MNXM730507  (cytosol_1)
   Genes: HLX43_14275

5369. MNXR152137_c1
   H2O + MNXM730507 → MNXM1137670 + MNXM729800  (cytosol_1)
   Genes: HLX43_14275

5370. MNXR148097_c1_r
   MNXM1137670 + MNXM736965 → MNXM1107192 + MNXM1106720  (cytosol_1)
   Genes: HLX43_12155

5371. MNXR148097_c1
   MNXM1107192 + MNXM1106720 → MNXM1137670 + MNXM736965  (cytosol_1)
   Genes: HLX43_12845

5372. MNXR96248_c1_r
   MNXM1137670 + MNXM729800 → H2O + MNXM10816  (cytosol_1)
   Genes: HLX43_03580 or HLX43_05125 or HLX43_07665 or HLX43_07920 or HLX43_09250 or HLX43_10595 or HLX43_15105

5373. MNXR96248_c1
   H2O + MNXM10816 → MNXM1137670 + MNXM729800  (cytosol_1)
   Genes: HLX43_00670

5374. MNXR132724_c1_r
   MNXM1137670 + MNXM1108176 → H2O + MNXM1104434  (cytosol_1)
   Genes: HLX43_05550 and HLX43_10350

5375. MNXR132724_c1
   H2O + MNXM1104434 → MNXM1137670 + MNXM1108176  (cytosol_1)
   Genes: HLX43_06270

5376. MNXR191939_c1
   MNXM1 + MNXM738702 + MNXM1108176 → MNXM5 + MNXM1233  (cytosol_1)
   Genes: HLX43_05160

5377. MNXR192072_c1_r
   MNXM8 + MNXM1233 → MNXM1 + MNXM10 + MNXM1108175  (cytosol_1)
   Genes: HLX43_04915

5378. MNXR95728_c1_r
   MNXM1 + MNXM10 + MNXM1017 → MNXM8 + MNXM3230  (cytosol_1)

5379. MNXR188207_c1
   MNXM8 + MNXM1104726 → MNXM1 + MNXM10 + MNXM1103776  (cytosol_1)
   Genes: HLX43_07675

5380. MNXR152946_c1_r
   2 MNXM1 + MNXM10 + MNXM737265 → H2O + MNXM8 + MNXM473  (cytosol_1)
   Genes: HLX43_05490

5381. MNXR192518_c1
   MNXM8 + MNXM1106166 → MNXM1 + MNXM10 + MNXM1104713  (cytosol_1)
   Genes: HLX43_12845

5382. MNXR96232_c1_r
   MNXM1 + MNXM10 + MNXM729595 → MNXM8 + MNXM1104965  (cytosol_1)
   Genes: HLX43_01510

5383. MNXR188212_c1
   MNXM8 + MNXM1103315 → MNXM1 + MNXM10 + MNXM1104572  (cytosol_1)
   Genes: HLX43_01855 or HLX43_02745 or HLX43_07675

5384. MNXR96327_c1_r
   MNXM1 + MNXM10 + MNXM664 → MNXM8 + MNXM2757  (cytosol_1)

5385. MNXR134334_c1
   MNXM8 + MNXM2757 → MNXM1 + MNXM10 + MNXM1137655  (cytosol_1)
   Genes: HLX43_06130

5386. MNXR192410_c1_r
   MNXM1 + MNXM10 + MNXM455 → MNXM8 + MNXM1107702  (cytosol_1)
   Genes: HLX43_00505 or HLX43_08225

5387. MNXR100587_c1
   H2O + 2 MNXM8 + MNXM1281 → 3 MNXM1 + 2 MNXM10 + MNXM1107769  (cytosol_1)
   Genes: HLX43_13060

5388. MNXR155846_c1_r
   MNXM1 + MNXM10 + MNXM736417 + MNXM300 → H2O + MNXM8 + MNXM464  (cytosol_1)

5389. MNXR100816_c1
   H2O + MNXM8 + MNXM728337 → MNXM1 + MNXM10 + MNXM729302 + MNXM94056  (cytosol_1)
   Genes: HLX43_12495

5390. MNXR157557_c1_r
   2 MNXM1 + MNXM10 + MNXM1093031 → H2O + MNXM8 + MNXM1093035  (cytosol_1)

5391. MNXR100878_c1
   MNXM8 + MNXM741109 → MNXM1 + MNXM10 + MNXM1602  (cytosol_1)
   Genes: HLX43_14295 and HLX43_16160

5392. MNXR111060_c1_r
   2 MNXM1 + MNXM10 + MNXM1406 → H2O + MNXM8 + MNXM1378  (cytosol_1)
   Genes: HLX43_02855

5393. MNXR101018_c1
   H2O + MNXM8 + MNXM732880 → 2 MNXM1 + MNXM10 + MNXM731835  (cytosol_1)
   Genes: HLX43_13770

5394. MNXR145064_c1_r
   MNXM1 + MNXM10 + MNXM731056 → MNXM8 + MNXM731248  (cytosol_1)
   Genes: HLX43_15155

5395. MNXR101040_c1
   MNXM8 + MNXM731835 → MNXM1 + MNXM10 + MNXM23  (cytosol_1)
   Genes: HLX43_12495

5396. MNXR144972_c1_r
   MNXM1 + MNXM10 + MNXM20 + MNXM729302 → H2O + MNXM8 + MNXM741173  (cytosol_1)
   Genes: HLX43_03345 or HLX43_11570 or HLX43_12950

5397. MNXR100277_c1
   MNXM3 + MNXM741173 → MNXM40333 + MNXM1280  (cytosol_1)
   Genes: HLX43_15155

5398. MNXR153326_c1_r
   MNXM40333 + MNXM436 → MNXM3 + MNXM736654  (cytosol_1)
   Genes: HLX43_12845

5399. MNXR154395_c1
   MNXM3 + MNXM727276 + MNXM1092450 → MNXM11 + MNXM728294 + MNXM4930  (cytosol_1)
   Genes: HLX43_08455

5400. MNXR162555_c1
   H2O + MNXM4930 → MNXM1 + MNXM727276 + MNXM1092450  (cytosol_1)

5401. MNXR135788_c1
   MNXM1 + MNXM738702 + MNXM5958 → MNXM5 + MNXM728703  (cytosol_1)

5402. MNXR152676_c1
   MNXM5 + MNXM733050 → MNXM1 + MNXM738702 + MNXM728607  (cytosol_1)
   Genes: HLX43_03580 or HLX43_05125 or HLX43_07665 or HLX43_09250 or HLX43_10595 or HLX43_15105 or HLX43_08115

5403. MNXR145330_c1
   MNXM1 + MNXM1104266 + MNXM731940 → MNXM13 + MNXM727276 + MNXM727386  (cytosol_1)
   Genes: HLX43_05430

5404. MNXR154396_c1
   MNXM3 + MNXM727276 + MNXM1092448 → MNXM11 + MNXM728294 + MNXM1092449  (cytosol_1)
   Genes: HLX43_02125

5405. MNXR162556_c1
   H2O + MNXM1092449 → MNXM1 + MNXM727276 + MNXM1092448  (cytosol_1)

5406. MNXR101891_c1
   MNXM1 + MNXM738702 + MNXM232 → MNXM5 + MNXM191  (cytosol_1)
   Genes: HLX43_06740

5407. MNXR152672_c1
   MNXM5 + MNXM728726 → MNXM1 + MNXM738702 + MNXM727386  (cytosol_1)
   Genes: HLX43_03580 or HLX43_05125 or HLX43_07665 or HLX43_09250 or HLX43_10595 or HLX43_15105 or HLX43_08115

5408. MNXR101893_c1
   MNXM1 + MNXM738702 + MNXM2178 → MNXM5 + MNXM558  (cytosol_1)
   Genes: HLX43_06330

5409. MNXR99639_c1
   MNXM737340 + MNXM558 → MNXM25 + MNXM2178  (cytosol_1)
   Genes: HLX43_09585 or HLX43_09775 or HLX43_11880

5410. MNXR99882_c1
   MNXM66 + MNXM2178 → MNXM77 + MNXM558  (cytosol_1)
   Genes: HLX43_13530

5411. MNXR146573_c1
   MNXM77 → MNXM739945  (cytosol_1)
   Genes: HLX43_02635 or HLX43_02770 or HLX43_03740 or HLX43_03870 or HLX43_04975 or HLX43_05605 or HLX43_06685 or HLX43_07760 or HLX43_15150

5412. MNXR146531_c1_r
   MNXM77 + MNXM739945 → MNXM1103932  (cytosol_1)
   Genes: HLX43_07275

5413. MNXR146531_c1
   MNXM1103932 → MNXM77 + MNXM739945  (cytosol_1)

5414. MNXR104868_c1_r
   MNXM739945 + MNXM733314 → MNXM1104056 + MNXM186  (cytosol_1)
   Genes: HLX43_09350

5415. MNXR143595_c1_r
   MNXM1104056 + MNXM1108350 → MNXM256 + MNXM733314  (cytosol_1)
   Genes: HLX43_12845

5416. MNXR142260_c1_r
   MNXM256 + MNXM740145 → MNXM1024 + MNXM739354  (cytosol_1)
   Genes: HLX43_02415 or HLX43_04775 or HLX43_06750 or HLX43_13235 and HLX43_13240

5417. MNXR144603_c1_r
   MNXM256 + MNXM730790 → MNXM1024 + MNXM739428  (cytosol_1)
   Genes: HLX43_02415 or HLX43_04775 or HLX43_06750 or HLX43_13235 and HLX43_13240

5418. MNXR142264_c1_r
   MNXM256 + MNXM738205 → MNXM1024 + MNXM739352  (cytosol_1)
   Genes: HLX43_11955

5419. MNXR145949_c1
   MNXM3 + MNXM733314 → MNXM1 + MNXM40333 + MNXM507505  (cytosol_1)
   Genes: HLX43_03105

5420. MNXR136209_c1
   MNXM1 + MNXM1104352 + MNXM734212 → MNXM727276 + MNXM737491  (cytosol_1)
   Genes: HLX43_11055

5421. MNXR157256_c1
   MNXM3 + MNXM727276 + MNXM3382 → MNXM11 + MNXM728294 + MNXM733470  (cytosol_1)
   Genes: HLX43_03580 or HLX43_08455 or HLX43_11040

5422. MNXR154162_c1_r
   MNXM728294 + MNXM1104266 → MNXM727276 + MNXM1092501  (cytosol_1)

5423. MNXR190496_c1
   MNXM727276 + MNXM1104585 → MNXM1104266 + MNXM1106156  (cytosol_1)
   Genes: HLX43_06115

5424. MNXR111478_c1
   MNXM1104266 + MNXM738494 → MNXM727276 + MNXM731112  (cytosol_1)
   Genes: HLX43_12845

5425. MNXR188437_c1
   MNXM8 + MNXM727276 + MNXM305 → MNXM10 + MNXM13 + MNXM1106156  (cytosol_1)
   Genes: HLX43_04050

5426. MNXR188214_c1_r
   MNXM1 + MNXM10 + MNXM1104585 → MNXM8 + MNXM1104693  (cytosol_1)

5427. MNXR191143_c1
   H2O + MNXM8 + MNXM1106762 → MNXM1 + MNXM10 + MNXM729302 + MNXM404  (cytosol_1)

5428. MNXR100682_c1_r
   MNXM1 + MNXM10 + MNXM475 → MNXM8 + MNXM732052  (cytosol_1)
   Genes: HLX43_07675 or HLX43_11275

5429. MNXR100329_c1
   MNXM3 + MNXM732052 → MNXM1 + MNXM40333 + MNXM275  (cytosol_1)
   Genes: HLX43_06085

5430. MNXR112805_c1
   MNXM1 + H2O + MNXM1099 → MNXM729302 + MNXM1178  (cytosol_1)
   Genes: HLX43_10310

5431. MNXR152179_c1
   MNXM3 + MNXM729302 + MNXM739669 → MNXM1 + MNXM40333 + MNXM9 + MNXM88508  (cytosol_1)
   Genes: HLX43_12095

5432. MNXR145766_c1
   MNXM1 + MNXM738702 + MNXM727389 → MNXM5 + MNXM7517  (cytosol_1)
   Genes: HLX43_08230

5433. MNXR152659_c1
   MNXM5 + MNXM733306 → MNXM1 + MNXM738702 + MNXM728599  (cytosol_1)
   Genes: HLX43_03580 or HLX43_05125 or HLX43_07665 or HLX43_09250 or HLX43_10595 or HLX43_15105 or HLX43_08115

5434. MNXR189353_c1
   MNXM1 + H2O + MNXM1104781 → MNXM1105905  (cytosol_1)
   Genes: HLX43_05090

5435. MNXR148109_c1
   H2O + MNXM1105905 → 2 MNXM1 + MNXM727276 + MNXM1105919  (cytosol_1)
   Genes: HLX43_12155

5436. MNXR145204_c1
   MNXM8 + MNXM1105919 → MNXM1 + MNXM10 + MNXM305  (cytosol_1)

5437. MNXR100816_c1_r
   MNXM1 + MNXM10 + MNXM729302 + MNXM94056 → H2O + MNXM8 + MNXM728337  (cytosol_1)
   Genes: HLX43_12495

5438. MNXR145295_c1
   MNXM3 + MNXM728337 + MNXM90879 → MNXM1 + MNXM11 + MNXM728294 + MNXM741226  (cytosol_1)
   Genes: HLX43_08975 and HLX43_13190

5439. MNXR146406_c1
   MNXM1 + MNXM20 + MNXM799 → MNXM13 + MNXM730932  (cytosol_1)
   Genes: HLX43_07930

5440. MNXR150169_c1
   MNXM730932 → MNXM23 + MNXM727528  (cytosol_1)

5441. MNXR101040_c1_r
   MNXM1 + MNXM10 + MNXM23 → MNXM8 + MNXM731835  (cytosol_1)
   Genes: HLX43_12495

5442. MNXR101273_c1
   MNXM731835 + MNXM232 → MNXM23 + MNXM191  (cytosol_1)
   Genes: HLX43_11030 and HLX43_11035 and HLX43_14565

5443. MNXR105217_c1_r
   MNXM23 + MNXM199 → MNXM1105732 + MNXM732866  (cytosol_1)
   Genes: HLX43_06615 or HLX43_14545 or HLX43_16120

5444. MNXR154647_c1_r
   MNXM37 + MNXM1105732 → H2O + MNXM1092537  (cytosol_1)
   Genes: HLX43_14645

5445. MNXR154647_c1
   H2O + MNXM1092537 → MNXM37 + MNXM1105732  (cytosol_1)
   Genes: HLX43_14645

5446. MNXR123344_c1_r
   MNXM1108206 + MNXM1105732 → H2O + MNXM40494  (cytosol_1)
   Genes: HLX43_14645

5447. MNXR123344_c1
   H2O + MNXM40494 → MNXM1108206 + MNXM1105732  (cytosol_1)
   Genes: HLX43_14645

5448. MNXR137141_c1_r
   MNXM1105732 + MNXM738804 → MNXM1 + H2O + MNXM8868  (cytosol_1)
   Genes: HLX43_14645

5449. MNXR111785_c1
   MNXM1 + H2O + MNXM6115 → MNXM729302 + MNXM6908  (cytosol_1)
   Genes: HLX43_10375

5450. MNXR111786_c1
   MNXM9 + MNXM6908 → MNXM1993 + MNXM5554  (cytosol_1)
   Genes: HLX43_01340 and HLX43_05065

5451. MNXR95070_c1
   MNXM1 + MNXM738702 + MNXM1993 → MNXM5 + MNXM6119  (cytosol_1)
   Genes: HLX43_05070

5452. MNXR152680_c1
   MNXM5 + MNXM725897 → MNXM1 + MNXM738702 + MNXM728611  (cytosol_1)
   Genes: HLX43_03580 or HLX43_05125 or HLX43_07665 or HLX43_09250 or HLX43_10595 or HLX43_15105 or HLX43_08115

5453. MNXR152890_c1
   2 MNXM1 + H2O + MNXM7058 → MNXM13 + MNXM729302 + MNXM726453  (cytosol_1)
   Genes: HLX43_10375

5454. MNXR145054_c1
   MNXM3 + MNXM729302 + MNXM728115 → MNXM1 + MNXM40333 + MNXM9 + MNXM733858  (cytosol_1)
   Genes: HLX43_07875

5455. MNXR148456_c1
   MNXM1 + H2O + MNXM734337 → MNXM741173 + MNXM726749  (cytosol_1)
   Genes: HLX43_16170

5456. MNXR149049_c1
   H2O + MNXM726749 → MNXM1 + MNXM29 + MNXM726965  (cytosol_1)
   Genes: HLX43_03510 or HLX43_04280

5457. MNXR188902_c1
   2 MNXM1 + 2 MNXM738702 + MNXM617 → 2 MNXM5 + MNXM1103936  (cytosol_1)
   Genes: HLX43_00890 or HLX43_03495

5458. MNXR144502_c1
   MNXM3 + MNXM741173 + MNXM1103936 → MNXM1 + MNXM40333 + MNXM9 + MNXM1103840  (cytosol_1)
   Genes: HLX43_00420

5459. MNXR125514_c1
   MNXM1 + H2O + MNXM1104649 → MNXM10007  (cytosol_1)
   Genes: HLX43_06300

5460. MNXR124968_c1
   MNXM8 + MNXM10007 → 2 MNXM1 + MNXM10 + MNXM1104585  (cytosol_1)
   Genes: HLX43_07945

5461. MNXR191143_c1_r
   MNXM1 + MNXM10 + MNXM729302 + MNXM404 → H2O + MNXM8 + MNXM1106762  (cytosol_1)
   Genes: HLX43_08325

5462. MNXR192685_c1
   MNXM20 + MNXM1106762 → MNXM741173 + MNXM404  (cytosol_1)
   Genes: HLX43_00265 or HLX43_03370 or HLX43_03375 or HLX43_12765

5463. MNXR192685_c1_r
   MNXM741173 + MNXM404 → MNXM20 + MNXM1106762  (cytosol_1)
   Genes: HLX43_06525

5464. MNXR154655_c1_r
   MNXM1105732 + MNXM1106762 → H2O + MNXM1092539  (cytosol_1)
   Genes: HLX43_14645

5465. MNXR154655_c1
   H2O + MNXM1092539 → MNXM1105732 + MNXM1106762  (cytosol_1)
   Genes: HLX43_14645

5466. MNXR154652_c1_r
   MNXM1105732 + MNXM142 → H2O + MNXM1092536  (cytosol_1)
   Genes: HLX43_14645

5467. MNXR154652_c1
   H2O + MNXM1092536 → MNXM1105732 + MNXM142  (cytosol_1)
   Genes: HLX43_14645

5468. MNXR154654_c1_r
   MNXM1105732 + MNXM29 → H2O + MNXM1092540  (cytosol_1)
   Genes: HLX43_14645

5469. MNXR154654_c1
   H2O + MNXM1092540 → MNXM1105732 + MNXM29  (cytosol_1)
   Genes: HLX43_14645

5470. MNXR137143_c1_r
   MNXM741173 + MNXM1105732 → H2O + MNXM8263  (cytosol_1)
   Genes: HLX43_14645

5471. MNXR137143_c1
   H2O + MNXM8263 → MNXM741173 + MNXM1105732  (cytosol_1)
   Genes: HLX43_14645

5472. MNXR154656_c1_r
   MNXM1105732 + MNXM1107769 → H2O + MNXM1092538  (cytosol_1)
   Genes: HLX43_14645

5473. MNXR154656_c1
   H2O + MNXM1092538 → MNXM1105732 + MNXM1107769  (cytosol_1)
   Genes: HLX43_14645

5474. MNXR138195_c1_r
   MNXM1105732 + MNXM1107418 → MNXM738068  (cytosol_1)
   Genes: HLX43_10235 or HLX43_14335

5475. MNXR96994_c1
   H2O + MNXM738068 → MNXM1 + MNXM23 + MNXM729302 + MNXM124865  (cytosol_1)
   Genes: HLX43_04165

5476. MNXR100493_c1
   2 MNXM735438 + MNXM124865 → 2 MNXM1 + MNXM58  (cytosol_1)
   Genes: none (spontaneous)

5477. MNXR137622_c1
   12 MNXM1 + 8 MNXM738702 + 4 MNXM731940 + MNXM8756 → 4 H2O + 8 MNXM5 + 4 MNXM13 + 4 MNXM740696 + MNXM8748  (cytosol_1)
   Genes: HLX43_04695

5478. MNXR152663_c1
   MNXM5 + MNXM728567 → MNXM1 + MNXM738702 + MNXM728615  (cytosol_1)
   Genes: HLX43_03580 or HLX43_05125 or HLX43_07665 or HLX43_09250 or HLX43_10595 or HLX43_15105 or HLX43_04695 or HLX43_04700

5479. MNXR137623_c1
   12 MNXM1 + 8 MNXM738702 + 4 MNXM731940 + MNXM7450 → 4 H2O + 8 MNXM5 + 4 MNXM13 + 4 MNXM740696 + MNXM8750  (cytosol_1)
   Genes: HLX43_04695

5480. MNXR147860_c1
   MNXM5 + MNXM740827 → MNXM1 + MNXM738702 + MNXM733553  (cytosol_1)
   Genes: HLX43_12995

5481. MNXR137624_c1
   15 MNXM1 + 10 MNXM738702 + 5 MNXM731940 + MNXM8603 → 5 H2O + 10 MNXM5 + 5 MNXM13 + 5 MNXM740696 + MNXM8998  (cytosol_1)
   Genes: HLX43_04695

5482. MNXR95746_c1
   H2O + MNXM5 + MNXM518 → 2 MNXM1 + MNXM738702 + MNXM383  (cytosol_1)
   Genes: HLX43_00615 or HLX43_11560 or HLX43_15610

5483. MNXR137626_c1
   15 MNXM1 + 10 MNXM738702 + 5 MNXM731940 + MNXM8756 → 5 H2O + 10 MNXM5 + 5 MNXM13 + 5 MNXM740696 + MNXM8752  (cytosol_1)
   Genes: HLX43_04695

5484. MNXR111838_c1
   H2O + MNXM5 + MNXM2968 → 2 MNXM1 + MNXM738702 + MNXM5656  (cytosol_1)
   Genes: HLX43_03510 or HLX43_04280

5485. MNXR137628_c1
   18 MNXM1 + 12 MNXM738702 + 6 MNXM731940 + MNXM8603 → 6 H2O + 12 MNXM5 + 6 MNXM13 + 6 MNXM740696 + MNXM8708  (cytosol_1)
   Genes: HLX43_01430

5486. MNXR191122_c1
   MNXM5 + MNXM162 → MNXM738702 + MNXM20 + MNXM13  (cytosol_1)
   Genes: HLX43_03080

5487. MNXR102220_c1
   MNXM20 + MNXM741175 → MNXM741173 + MNXM1093051  (cytosol_1)
   Genes: HLX43_03340

5488. MNXR103352_c1
   H2O + MNXM8 + MNXM1093051 → 2 MNXM1 + MNXM10 + MNXM741173  (cytosol_1)
   Genes: HLX43_01335 and HLX43_01340 and HLX43_15155

5489. MNXR191290_c1_r
   MNXM1 + MNXM10 + MNXM1107898 → MNXM8 + MNXM90126  (cytosol_1)
   Genes: HLX43_09430

5490. MNXR191290_c1
   MNXM8 + MNXM90126 → MNXM1 + MNXM10 + MNXM1107898  (cytosol_1)
   Genes: HLX43_02740 or HLX43_07670 or HLX43_14085

5491. MNXR101439_c1_r
   MNXM1 + MNXM10 + MNXM46 → MNXM8 + MNXM1107192  (cytosol_1)
   Genes: none (spontaneous)

5492. MNXR101446_c1
   MNXM8 + MNXM1107192 → MNXM10 + MNXM13 + MNXM23  (cytosol_1)
   Genes: HLX43_04830 or HLX43_10720 or HLX43_16185

5493. MNXR191291_c1_r
   MNXM1 + MNXM10 + MNXM1107898 → MNXM8 + MNXM1104463  (cytosol_1)
   Genes: HLX43_12655

5494. MNXR191291_c1
   MNXM8 + MNXM1104463 → MNXM1 + MNXM10 + MNXM1107898  (cytosol_1)
   Genes: HLX43_09770 or (HLX43_07785 and HLX43_09775)

5495. MNXR146499_c1_r
   MNXM1 + MNXM10 + MNXM728349 → MNXM8 + MNXM2011  (cytosol_1)
   Genes: HLX43_05950 or HLX43_07910

5496. MNXR138045_c1
   MNXM2011 → H2O + MNXM440  (cytosol_1)
   Genes: HLX43_09725

5497. MNXR138245_c1
   MNXM8 + MNXM440 → MNXM1 + MNXM10 + MNXM1709  (cytosol_1)
   Genes: HLX43_10535

5498. MNXR105183_c1_r
   MNXM1 + MNXM10 + MNXM729302 + MNXM732866 → H2O + MNXM8 + MNXM199  (cytosol_1)
   Genes: HLX43_12495

5499. MNXR146738_c1
   MNXM3 + MNXM199 + MNXM90885 → MNXM1 + MNXM11 + MNXM728294 + MNXM741267  (cytosol_1)
   Genes: HLX43_11420

5500. MNXR137708_c1
   MNXM1 + cpd90019 → MNXM13 + MNXM11919  (cytosol_1)
   Genes: HLX43_05495

5501. MNXR137709_c1
   MNXM11919 → MNXM101100  (cytosol_1)

5502. MNXR137710_c1
   MNXM101100 → MNXM9 + MNXM3288  (cytosol_1)
   Genes: HLX43_00435 or HLX43_00890 or HLX43_03495 or HLX43_06905

5503. MNXR137710_c1_r
   MNXM9 + MNXM3288 → MNXM101100  (cytosol_1)
   Genes: HLX43_04230

5504. MNXR137709_c1_r
   MNXM101100 → MNXM11919  (cytosol_1)

5505. MNXR113468_c1
   MNXM1 + MNXM3 + MNXM11919 → MNXM83 + MNXM40333  (cytosol_1)
   Genes: HLX43_15405

5506. MNXR97804_c1_r
   MNXM40333 + MNXM152 → MNXM3 + MNXM257  (cytosol_1)
   Genes: HLX43_05065

5507. MNXR102035_c1
   H2O + MNXM257 → MNXM9 + MNXM420  (cytosol_1)
   Genes: HLX43_16080

5508. MNXR104885_c1
   MNXM3 + MNXM420 → MNXM1 + MNXM40333 + MNXM257  (cytosol_1)
   Genes: HLX43_02800

5509. MNXR112360_c1
   3 MNXM1 + MNXM2588 → MNXM5657  (cytosol_1)
   Genes: HLX43_08225

5510. MNXR112360_c1_r
   MNXM5657 → 3 MNXM1 + MNXM2588  (cytosol_1)
   Genes: HLX43_00795

5511. MNXR173151_c1
   MNXM1 + MNXM738702 + MNXM112 → MNXM5 + MNXM1233  (cytosol_1)
   Genes: HLX43_04915

5512. MNXR173151_c1_r
   MNXM5 + MNXM1233 → MNXM1 + MNXM738702 + MNXM112  (cytosol_1)
   Genes: HLX43_04915

5513. MNXR153746_c1
   MNXM112 → MNXM1108176  (cytosol_1)
   Genes: HLX43_02085

5514. MNXR153746_c1_r
   MNXM1108176 → MNXM112  (cytosol_1)
   Genes: HLX43_06085

5515. MNXR173148_c1
   MNXM3 + MNXM112 → MNXM1 + MNXM40333 + MNXM1106067  (cytosol_1)
   Genes: HLX43_14010

5516. MNXR191940_c1
   MNXM1 + MNXM738702 + MNXM1108175 → MNXM5 + MNXM1233  (cytosol_1)
   Genes: HLX43_09430

5517. MNXR191940_c1_r
   MNXM5 + MNXM1233 → MNXM1 + MNXM738702 + MNXM1108175  (cytosol_1)
   Genes: HLX43_09430

5518. MNXR157513_c1
   MNXM1108175 → MNXM1092490  (cytosol_1)
   Genes: HLX43_13530

5519. MNXR157512_c1
   MNXM3 + MNXM1092490 → MNXM1 + MNXM40333 + MNXM1106067  (cytosol_1)

5520. MNXR116529_c1
   MNXM1 + MNXM1104266 + MNXM733230 → MNXM26 + MNXM3159  (cytosol_1)
   Genes: HLX43_14030

5521. MNXR108502_c1_r
   MNXM26 + MNXM725881 → MNXM1 + MNXM1104266 + MNXM733969  (cytosol_1)
   Genes: HLX43_00435 or HLX43_00890 or HLX43_03495 or HLX43_06905 or HLX43_07320

5522. MNXR111482_c1
   MNXM1104266 + MNXM731086 → MNXM727276 + MNXM731107  (cytosol_1)
   Genes: HLX43_02745

5523. MNXR188439_c1
   MNXM821 + MNXM8 + MNXM727276 → MNXM1 + MNXM10 + MNXM1106156  (cytosol_1)
   Genes: HLX43_04050